Tepidimicrobiaceae_MAG_07_testmultiplegenomes (TheMEMOLab/SalmonMicrobialGenomeAtlas_SMGA): Purine catabolism
Organism: an organism or community that the file does not name
11 reactions and 11 genes.

1. adenosine hydrolase (ADNUC), EC 3.2.2.1, 3.2.2.7, 3.2.2.8
   Adenosine + H2O → Adenine + D-ribose  (cytosol)
   Genes: Tepidimicrobiaceae_MAG_07__testmultiplegenomes.RAST.CDS.2051

2. Purine-Nucleoside Phosphorylase (Deoxyadenosine) (PUNP2), EC 2.4.2.1
   2-deoxyadenosine + phosphate ⇌ 2-Deoxy-D-ribose 1-phosphate + Adenine  (cytosol)
   Genes: Tepidimicrobiaceae_MAG_07__testmultiplegenomes.RAST.CDS.2057 or Tepidimicrobiaceae_MAG_07__testmultiplegenomes.RAST.CDS.3302

3. Purine-Nucleoside Phosphorylase (Deoxyguanosine) (PUNP4), EC 2.4.2.1, 2.4.2.4
   Deoxyguanosine + phosphate ⇌ 2-Deoxy-D-ribose 1-phosphate + Guanine  (cytosol)
   Genes: Tepidimicrobiaceae_MAG_07__testmultiplegenomes.RAST.CDS.2057 or Tepidimicrobiaceae_MAG_07__testmultiplegenomes.RAST.CDS.3302

4. Purine-Nucleoside Phosphorylase (Deoxyinosine) (PUNP6), EC 2.4.2.1, 2.4.2.4
   Deoxyinosine + phosphate ⇌ 2-Deoxy-D-ribose 1-phosphate + Hypoxanthine  (cytosol)
   Genes: Tepidimicrobiaceae_MAG_07__testmultiplegenomes.RAST.CDS.2057 or Tepidimicrobiaceae_MAG_07__testmultiplegenomes.RAST.CDS.3302

5. Purine-Nucleoside Phosphorylase (Inosine) (PUNP5), EC 2.4.2.1, 2.4.2.15
   Inosine + phosphate ⇌ Hypoxanthine + alpha-D-Ribose 1-phosphate  (cytosol)
   Genes: Tepidimicrobiaceae_MAG_07__testmultiplegenomes.RAST.CDS.2057 or Tepidimicrobiaceae_MAG_07__testmultiplegenomes.RAST.CDS.3302

6. Purine-Nucleoside Phosphorylase (Guanosine) (PUNP3), EC 2.4.2.1, 2.4.2.15
   Guanosine + phosphate ⇌ Guanine + alpha-D-Ribose 1-phosphate  (cytosol)
   Genes: Tepidimicrobiaceae_MAG_07__testmultiplegenomes.RAST.CDS.3302 or Tepidimicrobiaceae_MAG_07__testmultiplegenomes.RAST.CDS.2057

7. Guanine Deaminase (GUAD), EC 3.5.4.3
   Guanine + H2O + H+ → Ammonium + Xanthine  (cytosol)
   Genes: Tepidimicrobiaceae_MAG_07__testmultiplegenomes.RAST.CDS.2004

8. Xanthine:NAD+ Oxidoreductase (r0502)
   H2O + NAD+ + Xanthine → H+ + NADH + Urate  (cytosol)
   Genes: Tepidimicrobiaceae_MAG_07__testmultiplegenomes.RAST.CDS.1465 and (Tepidimicrobiaceae_MAG_07__testmultiplegenomes.RAST.CDS.2274 or Tepidimicrobiaceae_MAG_07__testmultiplegenomes.RAST.CDS.1466)

9. allantoinase (ALLTN), EC 3.5.2.5
   Allantoin + H2O → allantoate + H+  (cytosol)
   Genes: Tepidimicrobiaceae_MAG_07__testmultiplegenomes.RAST.CDS.1467 or Tepidimicrobiaceae_MAG_07__testmultiplegenomes.RAST.CDS.1927

10. 5-Nucleotidase (IMP) (NTD11), EC 3.1.3.5, 3.1.3.99
   H2O + IMP → Inosine + phosphate  (cytosol)
   Genes: Tepidimicrobiaceae_MAG_07__testmultiplegenomes.RAST.CDS.3864

11. Guanosine 5-Triphosphate Pyrophosphohydrolase (r0119)
   GTP + H2O → GMP + H+ + Diphosphate  (cytosol)
   Genes: Tepidimicrobiaceae_MAG_07__testmultiplegenomes.RAST.CDS.3723

Genes: Tepidimicrobiaceae_MAG_07__testmultiplegenomes.RAST.CDS.2051, Tepidimicrobiaceae_MAG_07__testmultiplegenomes.RAST.CDS.1467, Tepidimicrobiaceae_MAG_07__testmultiplegenomes.RAST.CDS.1927, Tepidimicrobiaceae_MAG_07__testmultiplegenomes.RAST.CDS.2004, Tepidimicrobiaceae_MAG_07__testmultiplegenomes.RAST.CDS.3864, Tepidimicrobiaceae_MAG_07__testmultiplegenomes.RAST.CDS.2057, Tepidimicrobiaceae_MAG_07__testmultiplegenomes.RAST.CDS.3302, Tepidimicrobiaceae_MAG_07__testmultiplegenomes.RAST.CDS.3723, Tepidimicrobiaceae_MAG_07__testmultiplegenomes.RAST.CDS.1465, Tepidimicrobiaceae_MAG_07__testmultiplegenomes.RAST.CDS.2274, Tepidimicrobiaceae_MAG_07__testmultiplegenomes.RAST.CDS.1466